One subsystem of Gut microbiome atlas model msp_0212, a genome-scale metabolic model of Dialister invisus (metagenomic species pangenome msp_0212): 4 reactions.
The model file names no subsystems; reactions are grouped by the subsystem or pathway that their identifiers have in BiGG, VMH, KEGG or MetaCyc, so a group may be only a fragment of its pathway.

reaction | equation | compartment | EC | gene rule | PMID
3alpha,7alpha-Dihydroxy-5beta-cholestane:NAD+ oxidoreductase | NADH + H+ + 7alpha-Hydroxy-5beta-cholestan-3-one => NAD + 5beta-Cholestane-3alpha,7alpha-diol | cytosol | 1.1.1.50, 1.1.1.53 | - | -
3alpha,7alpha-Dihydroxy-5beta-cholestane:NADP+ oxidoreductase | NADPH + H+ + 7alpha-Hydroxy-5beta-cholestan-3-one => NADP + 5beta-Cholestane-3alpha,7alpha-diol | cytosol | 1.1.1.50, 1.1.1.53 | - | -
3alpha,7alpha,12alpha-Trihydroxy-5beta-cholestane:NAD+ | NADH + H+ + 7alpha,12alpha-Dihydroxy-5beta-cholestan-3-one => NAD + 3alpha,7alpha,12alpha-Trihydroxycoprostane | cytosol | 1.1.1.50, 1.1.1.53 | - | -
3alpha,7alpha,12alpha-Trihydroxy-5beta-cholestane:NADP+ | NADPH + H+ + 7alpha,12alpha-Dihydroxy-5beta-cholestan-3-one => NADP + 3alpha,7alpha,12alpha-Trihydroxycoprostane | cytosol | 1.1.1.50, 1.1.1.53 | - | -

Subsystem: Primary bile acid biosynthesis